One subsystem of Path2Models BMID000000141558, a genome-scale metabolic model of Neisseria lactamica (strain 020-06): 8 reactions and 4 genes.
The model assigns no subsystems; reactions are grouped by the KEGG pathway of their KEGG reaction, so a group may be only a fragment of its pathway. Arrows are two-way because the pipeline did not curate directions.

1. 2-Carboxy-2,5-dihydro-5-oxofuran-2-acetate lyase (decyclizing), EC 5.5.1.2
   H(+) + 3-carboxy-cis,cis-muconate(3-) <=> 2-(carboxylatomethyl)-5-oxo-2,5-dihydro-2-furoate(2-)  (intracellular)

2. 4-Carboxymuconolactone carboxy-lyase, EC 4.1.1.44
   H(+) + 2-(carboxylatomethyl)-5-oxo-2,5-dihydro-2-furoate(2-) <=> CO(2) + 5-oxo-4,5-dihydro-2-furylacetate  (intracellular)
   Genes: MetaCyc_GJ91_1262_MONOMER

3. 4-carboxymethylbut-3-en-4-olide enol-lactonohydrolase, EC 3.1.1.24
   H2O + 5-oxo-4,5-dihydro-2-furylacetate <=> H(+) + 3-oxoadipate  (intracellular)

4. 4-Oxalocrotonate carboxy-lyase, EC 4.1.1.77
   H(+) + (3E)-2-oxohex-3-enedioate <=> CO(2) + 2-Hydroxy-2,4-pentadienoate  (intracellular)

5. Protocatechuate:oxygen 3,4-oxidoreductase (decyclizing), EC 1.13.11.3
   2 H(+) + 3-carboxy-cis,cis-muconate(3-) <=> 3,4-dihydroxybenzoate + dioxygen  (intracellular)

6. R03966, EC 5.3.2.-, 5.3.2.6
   (3E)-2-oxohex-3-enedioate <=> (3E)-2-oxohex-3-enedioate  (intracellular)
   Genes: NLA_7980

7. 2-Hydroxymuconate semialdehyde:NAD+ 6-oxidoreductase, EC 1.2.1.-, 1.2.1.32, 1.2.1.85
   2-Hydroxymuconate semialdehyde + H2O + NAD(+) <=> H(+) + NADH(2-) + (3E)-2-oxohex-3-enedioate  (intracellular)
   Genes: MetaCyc_GJ91_1935_MONOMER

8. acetaldehyde:NAD+ oxidoreductase (CoA-acetylating), EC 1.2.1.10
   H(+) + NADH(2-) + acetyl-CoA(4-) <=> CoA + acetaldehyde + NAD(+)  (intracellular)
   Genes: MetaCyc_GJ91_1213_MONOMER

Genes: NLA_7980, MetaCyc_GJ91_1262_MONOMER, MetaCyc_GJ91_1213_MONOMER, MetaCyc_GJ91_1935_MONOMER

Subsystem: Benzoate degradation